Porphyrin metabolism - Pseudomonas aeruginosa DK2
KEGG pathway pdk00860
Organism: Pseudomonas aeruginosa DK2 (Prokaryotes > Bacteria > other Gammaproteobacteria > Pseudomonas)
The steps and any description are KEGG's general ones. This genome's genes are matched to them by orthology.
Class: Metabolism > Metabolism of cofactors and vitamins

Porphyrins are a group of chemical compounds with the backbone ring structure consisting of four linked pyrrole units. Metal complexes of porphyrins, as well as those of corrinoids with the one-carbon shorter ring structure, play important biological roles. They include iron-containing heme, magnesium-containing chlorophyll, nickel-containing coenzyme F430 and cobalt-containing cobamide (such as vitamin B12 coenzyme) as shown in this map.

## Heme biosynthesis, plants and bacteria, glutamate => heme (module M00121, complete in this genome)
(1) L-Glutamate => L-Glutamyl-tRNA(Glu). tRNA(Glu) + L-Glutamate + ATP <=> L-Glutamyl-tRNA(Glu) + Diphosphate + AMP (R05578, EC 6.1.1.17). Catalysed by glutamyl-tRNA synthetase: gltX (PADK2_08660).
(2) L-Glutamyl-tRNA(Glu) => (S)-4-Amino-5-oxopentanoate. L-Glutamyl-tRNA(Glu) + NADPH + H+ <=> (S)-4-Amino-5-oxopentanoate + tRNA(Glu) + NADP+ (R04109, EC 1.2.1.70). Catalysed by glutamyl-tRNA reductase: hemA (PADK2_24785).
(3) (S)-4-Amino-5-oxopentanoate => 5-Aminolevulinate. 5-Aminolevulinate <=> (S)-4-Amino-5-oxopentanoate (R02272, EC 5.4.3.8). Catalysed by glutamate-1-semialdehyde 2,1-aminomutase: PADK2_03885, PADK2_04435, PADK2_29355.
(4) 5-Aminolevulinate => Porphobilinogen. 2 5-Aminolevulinate <=> Porphobilinogen + 2 H2O (R00036, EC 4.2.1.24). Catalysed by porphobilinogen synthase: PADK2_27740.
(5) Porphobilinogen => Hydroxymethylbilane. 4 Porphobilinogen + H2O <=> Hydroxymethylbilane + 4 Ammonia (R00084, EC 2.5.1.61). Catalysed by hydroxymethylbilane synthase: hemC (PADK2_27830).
(6) Hydroxymethylbilane => Uroporphyrinogen III. Hydroxymethylbilane <=> Uroporphyrinogen III + H2O (R03165, EC 4.2.1.75). Catalysed by uroporphyrinogen-III synthase: PADK2_27825.
(7) Uroporphyrinogen III => Coproporphyrinogen III. Uroporphyrinogen III <=> Coproporphyrinogen III + 4 CO2 (R03197, EC 4.1.1.37). Catalysed by uroporphyrinogen decarboxylase: hemE (PADK2_26665).
(8) Coproporphyrinogen III => Protoporphyrinogen IX. Coproporphyrinogen III + Oxygen <=> Protoporphyrinogen IX + 2 CO2 + 2 H2O (R03220, EC 1.3.3.3). Catalysed by coproporphyrinogen III oxidase: PADK2_00120. Alternatively: Coproporphyrinogen III + 2 S-Adenosyl-L-methionine <=> Protoporphyrinogen IX + 2 CO2 + 2 L-Methionine + 2 5'-Deoxyadenosine (R06895, EC 1.3.98.3). Catalysed by oxygen-independent coproporphyrinogen III oxidase: PADK2_17990.
(9) Protoporphyrinogen IX => Protoporphyrin. Protoporphyrinogen IX + 3 Acceptor <=> Protoporphyrin + 3 Reduced acceptor (R12605, EC 1.3.99.-). Catalysed by protoporphyrinogen IX oxidase: PADK2_03230.
(10) Protoporphyrin => Heme. Protoporphyrin + Fe2+ <=> Heme + 2 H+ (R00310, EC 4.98.1.1). Catalysed by protoporphyrin/coproporphyrin ferrochelatase: hemH (PADK2_24730).

## Cobalamin biosynthesis, cobyrinate a,c-diamide => cobalamin (module M00122, complete in this genome)
(1) Cob(II)yrinate a,c diamide => Adenosyl cobyrinate a,c diamide. 2 ATP + 2 Cob(II)yrinate a,c diamide + [Reduced NADPH---hemoprotein reductase] <=> 2 Triphosphate + 2 Adenosyl cobyrinate a,c diamide + [Oxidized NADPH---hemoprotein reductase] (R12184, EC 2.5.1.17). Catalysed by cob(I)alamin adenosyltransferase: PADK2_22925; cob(I)alamin adenosyltransferase: PADK2_19285.
(2) Adenosyl cobyrinate a,c diamide => Adenosyl cobyrinate hexaamide. Adenosyl cobyrinate a,c diamide + 4 L-Glutamine + 4 ATP + 4 H2O <=> Adenosyl cobyrinate hexaamide + 4 L-Glutamate + 4 Orthophosphate + 4 ADP (R05225, EC 6.3.5.10). Catalysed by adenosylcobyric acid synthase: PADK2_19260.
(3) Adenosyl cobyrinate hexaamide => Adenosyl cobinamide. ATP + Adenosyl cobyrinate hexaamide + (R)-1-Aminopropan-2-ol <=> ADP + Orthophosphate + Adenosyl cobinamide (R07302, EC 6.3.1.10). Catalysed by cobalamin biosynthesis protein CobC: PADK2_19265; adenosylcobinamide-phosphate synthase: cobD (PADK2_19270).
(4) Adenosyl cobinamide => Adenosyl cobinamide phosphate. Adenosyl cobinamide + ATP <=> Adenosyl cobinamide phosphate + ADP (R05221, EC 2.7.1.156). Catalysed by adenosylcobinamide kinase / adenosylcobinamide-phosphate guanylyltransferase: cobU (PADK2_19255). Alternatively: Adenosyl cobinamide + GTP <=> Adenosyl cobinamide phosphate + GDP (R06558, EC 2.7.1.156). Catalysed by adenosylcobinamide kinase / adenosylcobinamide-phosphate guanylyltransferase: cobU.
* Alternative to steps 3-4: Adenosyl cobyrinate hexaamide => Adenosyl cobinamide phosphate. Adenosyl cobyrinate hexaamide + D-1-Aminopropan-2-ol O-phosphate + ATP <=> Adenosyl cobinamide phosphate + ADP + Orthophosphate (R06529, EC 6.3.1.10). Catalysed by cobalamin biosynthesis protein CobC: PADK2_19265; adenosylcobinamide-phosphate synthase: cobD.
(5) Adenosyl cobinamide phosphate => Adenosine-GDP-cobinamide. Adenosyl cobinamide phosphate + GTP <=> Adenosine-GDP-cobinamide + Diphosphate (R05222, EC 2.7.7.62). Catalysed by adenosylcobinamide kinase / adenosylcobinamide-phosphate guanylyltransferase: cobU.
(6) New starting compound: Dimethylbenzimidazole => N1-(5-Phospho-alpha-D-ribosyl)-5,6-dimethylbenzimidazole. Nicotinate D-ribonucleotide + Dimethylbenzimidazole <=> Nicotinate + N1-(5-Phospho-alpha-D-ribosyl)-5,6-dimethylbenzimidazole + H+ (R04148, EC 2.4.2.21). Catalysed by nicotinate-nucleotide--dimethylbenzimidazole phosphoribosyltransferase: cobT (PADK2_19250).
(7) N1-(5-Phospho-alpha-D-ribosyl)-5,6-dimethylbenzimidazole => alpha-Ribazole. N1-(5-Phospho-alpha-D-ribosyl)-5,6-dimethylbenzimidazole + H2O <=> alpha-Ribazole + Orthophosphate (R04594, EC 3.1.3.73). Catalysed by alpha-ribazole phosphatase: PADK2_19245.
(8) Adenosine-GDP-cobinamide + alpha-Ribazole => Cobamide coenzyme. Cobamide coenzyme + GMP <=> Adenosine-GDP-cobinamide + alpha-Ribazole (R05223, EC 2.7.8.26). Catalysed by adenosylcobinamide-GDP ribazoletransferase: cobS (PADK2_19240).

## Siroheme biosynthesis, glutamyl-tRNA => siroheme (module M00846, complete in this genome)
(1) L-Glutamyl-tRNA(Glu) => (S)-4-Amino-5-oxopentanoate. Reaction R04109 (hemA), as in step 2 of module M00121.
(2) (S)-4-Amino-5-oxopentanoate => 5-Aminolevulinate. Reaction R02272 (PADK2_03885, PADK2_04435, PADK2_29355), as in step 3 of module M00121.
(3) 5-Aminolevulinate => Porphobilinogen. Reaction R00036 (PADK2_27740), as in step 4 of module M00121.
(4) Porphobilinogen => Hydroxymethylbilane. Reaction R00084 (hemC), as in step 5 of module M00121.
(5) Hydroxymethylbilane => Uroporphyrinogen III. Reaction R03165 (PADK2_27825), as in step 6 of module M00121.
(6) Uroporphyrinogen III => Precorrin 2. 2 S-Adenosyl-L-methionine + Uroporphyrinogen III <=> 2 S-Adenosyl-L-homocysteine + Precorrin 2 (R03194, EC 2.1.1.107). Catalysed by uroporphyrin-III C-methyltransferase / precorrin-2 dehydrogenase / sirohydrochlorin ferrochelatase: PADK2_11605; uroporphyrin-III C-methyltransferase: PADK2_02565, PADK2_16790; uroporphyrin-III C-methyltransferase: PADK2_27820.
(7) Precorrin 2 => Sirohydrochlorin. Precorrin 2 + NAD+ <=> Sirohydrochlorin + NADH + H+ (R03947, EC 1.3.1.76). Catalysed by uroporphyrin-III C-methyltransferase / precorrin-2 dehydrogenase / sirohydrochlorin ferrochelatase: PADK2_11605.
(8) Sirohydrochlorin => Siroheme. Siroheme + 2 H+ <=> Fe2+ + Sirohydrochlorin (R02864, EC 4.99.1.4). Catalysed by uroporphyrin-III C-methyltransferase / precorrin-2 dehydrogenase / sirohydrochlorin ferrochelatase: PADK2_11605.

## Cobalamin biosynthesis, anaerobic, uroporphyrinogen III => sirohydrochlorin => cobyrinate a,c-diamide (module M00924, partly present)
(1) Uroporphyrinogen III => Precorrin 2. Reaction R03194 (PADK2_11605, PADK2_02565, PADK2_16790, PADK2_27820), as in step 6 of module M00846.
(2) Precorrin 2 => Sirohydrochlorin. Reaction R03947 (PADK2_11605), as in step 7 of module M00846.
(3) Sirohydrochlorin => Cobalt-sirohydrochlorin. Reaction R05807. No gene is listed for this step.
(4) Cobalt-sirohydrochlorin => Cobalt-factor III. Cobalt-sirohydrochlorin + S-Adenosyl-L-methionine <=> Cobalt-factor III + S-Adenosyl-L-homocysteine (R05808, EC 2.1.1.151). Catalysed by precorrin-2/cobalt-factor-2 C20-methyltransferase: PADK2_09850.
(5) Cobalt-factor III => Cobalt-precorrin 4. S-Adenosyl-L-methionine + Cobalt-factor III + Reduced acceptor <=> S-Adenosyl-L-homocysteine + Cobalt-precorrin 4 + Acceptor (R11580, EC 2.1.1.272). Catalysed by cobalt-precorrin 5A hydrolase / cobalt-factor III methyltransferase / precorrin-3B C17-methyltransferase: PADK2_09855.
(6) Cobalt-precorrin 4 => Cobalt-precorrin 5A. Cobalt-precorrin 4 + S-Adenosyl-L-methionine <=> Cobalt-precorrin 5A + S-Adenosyl-L-homocysteine (R05810, EC 2.1.1.271). Catalysed by precorrin-4/cobalt-precorrin-4 C11-methyltransferase: PADK2_09615.
(7) Cobalt-precorrin 5A => Cobalt-precorrin 5B. Cobalt-precorrin 5A + H2O <=> Cobalt-precorrin 5B + Acetaldehyde (R07772, EC 3.7.1.12). Catalysed by cobalt-precorrin 5A hydrolase: PADK2_09620; cobalt-precorrin 5A hydrolase / cobalt-factor III methyltransferase / precorrin-3B C17-methyltransferase: PADK2_09855.
(8) Cobalt-precorrin 5B => Cobalt-precorrin 6. Cobalt-precorrin 5B + S-Adenosyl-L-methionine <=> Cobalt-precorrin 6 + S-Adenosyl-L-homocysteine (R07773, EC 2.1.1.195). Catalysed by cobalt-precorrin-5B (C1)-methyltransferase: cbiD (PADK2_09830).
(9) Cobalt-precorrin 6 => Cobalt-dihydro-precorrin 6. Cobalt-precorrin 6 + NADH + H+ <=> Cobalt-dihydro-precorrin 6 + NAD+ (R05812, EC 1.3.1.106). Catalysed by precorrin-6A/cobalt-precorrin-6A reductase: PADK2_09825.
(10) Cobalt-dihydro-precorrin 6 => Cobalt-precorrin 7. Cobalt-dihydro-precorrin 6 + S-Adenosyl-L-methionine <=> Cobalt-precorrin 7 + S-Adenosyl-L-homocysteine + CO2 (R07774, EC 2.1.1.196). Catalysed by precorrin-6B C5,15-methyltransferase / cobalt-precorrin-6B C5,C15-methyltransferase: PADK2_09835.
(11) Cobalt-precorrin 7 => Cobalt-precorrin 8. Cobalt-precorrin 7 + S-Adenosyl-L-methionine <=> Cobalt-precorrin 8 + S-Adenosyl-L-homocysteine (R07775, EC 2.1.1.289). Catalysed by precorrin-6B C5,15-methyltransferase / cobalt-precorrin-6B C5,C15-methyltransferase: PADK2_09835.
(12) Cobalt-precorrin 8 <=> Cobyrinate (R05814, EC 5.4.99.60). Catalysed by precorrin-8X/cobalt-precorrin-8 methylmutase: cobH (PADK2_09845).
(13) Cobyrinate => Cob(II)yrinate a,c diamide. Cobyrinate + 2 L-Glutamine + 2 ATP + 2 H2O <=> Cob(II)yrinate a,c diamide + 2 L-Glutamate + 2 ADP + 2 Orthophosphate (R05815, EC 6.3.5.11). Catalysed by cobyrinic acid a,c-diamide synthase: PADK2_19280.

## Cobalamin biosynthesis, aerobic, uroporphyrinogen III => precorrin 2 => cobyrinate a,c-diamide (module M00925, partly present)
(1) Uroporphyrinogen III => Precorrin 2. Reaction R03194 (PADK2_11605, PADK2_02565, PADK2_16790, PADK2_27820), as in step 6 of module M00846.
(2) Precorrin 2 => Precorrin 3A. S-Adenosyl-L-methionine + Precorrin 2 <=> S-Adenosyl-L-homocysteine + Precorrin 3A + H+ (R03948, EC 2.1.1.130). Catalysed by precorrin-2/cobalt-factor-2 C20-methyltransferase: PADK2_09850.
(3) Precorrin 3A => Precorrin 3B. Precorrin 3A + Oxygen + NADH + H+ <=> Precorrin 3B + NAD+ + H2O (R05217, EC 1.14.13.83). Catalysed by precorrin-3B synthase: PADK2_09840.
(4) Precorrin 3B => Precorrin 4. S-Adenosyl-L-methionine + Precorrin 3B <=> S-Adenosyl-L-homocysteine + Precorrin 4 (R05180, EC 2.1.1.131). Catalysed by cobalt-precorrin 5A hydrolase / cobalt-factor III methyltransferase / precorrin-3B C17-methyltransferase: PADK2_09855.
(5) Precorrin 4 => Precorrin 5. S-Adenosyl-L-methionine + Precorrin 4 <=> S-Adenosyl-L-homocysteine + Precorrin 5 (R05181, EC 2.1.1.133). Catalysed by precorrin-4/cobalt-precorrin-4 C11-methyltransferase: PADK2_09615.
(6) Precorrin 5 => Precorrin 6X. Reaction R05219. No gene is listed for this step.
(7) Precorrin 6X => Precorrin 6Y. Precorrin 6Y + NADP+ <=> Precorrin 6X + NADPH + H+ (R05150, EC 1.3.1.54). Catalysed by precorrin-6A/cobalt-precorrin-6A reductase: PADK2_09825.
(8) Precorrin 6Y => Precorrin 8X. 2 S-Adenosyl-L-methionine + Precorrin 6Y <=> 2 S-Adenosyl-L-homocysteine + Precorrin 8X + CO2 (R05149, EC 2.1.1.132). Catalysed by precorrin-6B C5,15-methyltransferase / cobalt-precorrin-6B C5,C15-methyltransferase: PADK2_09835.
(9) Precorrin 8X <=> Hydrogenobyrinate (R05177, EC 5.4.99.61). Catalysed by precorrin-8X/cobalt-precorrin-8 methylmutase: cobH.
(10) Hydrogenobyrinate => Hydrogenobyrinate a,c diamide. Hydrogenobyrinate + 2 L-Glutamine + 2 ATP + 2 H2O <=> Hydrogenobyrinate a,c diamide + 2 Orthophosphate + 2 L-Glutamate + 2 ADP (R05224, EC 6.3.5.9). Catalysed by cobyrinic acid a,c-diamide synthase: PADK2_19280.
(11) Hydrogenobyrinate a,c diamide => Cob(II)yrinate a,c diamide. Hydrogenobyrinate a,c diamide + Cobalt ion + ATP + H2O <=> Cob(II)yrinate a,c diamide + Orthophosphate + ADP + H+ (R05227, EC 6.6.1.2). Catalysed by cobaltochelatase CobN: cobN (PADK2_09640), cobN (PADK2_16020).

## Further reactions
* Coproporphyrin III => Fe-coproporphyrin III. Fe-coproporphyrin III + 2 H+ <=> Coproporphyrin III + Fe2+ (R11329, EC 4.99.1.9). Catalysed by protoporphyrin/coproporphyrin ferrochelatase: hemH.
* Siroheme => 12,18-Didecarboxysiroheme. Siroheme <=> 12,18-Didecarboxysiroheme + 2 CO2 (R12000, EC 4.1.1.111). Catalysed by siroheme decarboxylase: PADK2_02575, PADK2_02580, PADK2_02585, PADK2_02590.
* Cob(I)yrinate a,c diamide => Adenosyl cobyrinate a,c diamide. Cob(I)yrinate a,c diamide + ATP <=> Adenosyl cobyrinate a,c diamide + Triphosphate (R05220, EC 2.5.1.17). Catalysed by cob(I)alamin adenosyltransferase: PADK2_22925; cob(I)alamin adenosyltransferase: PADK2_19285.
* Uroporphyrinogen I => Coproporphyrinogen I. Uroporphyrinogen I <=> Coproporphyrinogen I + 4 CO2 (R04972, EC 4.1.1.37). Catalysed by uroporphyrinogen decarboxylase: hemE.
* Protoporphyrin => Magnesium protoporphyrin. ATP + Protoporphyrin + Magnesium cation + H2O <=> ADP + Orthophosphate + Magnesium protoporphyrin + 2 H+ (R03877, EC 6.6.1.1). Catalysed by magnesium chelatase subunit I: PADK2_09650.
* Fe2+ => Fe3+. Oxygen + 4 Fe2+ + 4 H+ <=> 4 Fe3+ + 2 H2O (R00078, EC 1.16.3.1). Catalysed by bacterioferritin: PADK2_03495, PADK2_06710, PADK2_25890.
* Heme => Heme O. Heme + H2O + trans,trans-Farnesyl diphosphate <=> Heme O + Diphosphate (R07411, EC 2.5.1.141). Catalysed by heme o synthase: PADK2_00580, PADK2_19035.
* Heme O => Heme A. Heme O + H2O + 2 Acceptor <=> Heme A + 2 Reduced acceptor (R07412, EC 1.17.99.9). Catalysed by heme a synthase: PADK2_00575.
* Heme => Biliverdin-IX-delta + Fe2+. Heme + 3 Reduced acceptor + 3 Oxygen <=> Biliverdin-IX-delta + CO + Fe2+ + 3 Acceptor + 3 H2O (R11816, EC 1.14.99.58). Catalysed by heme oxygenase (biliverdin-IX-beta and delta-forming): PADK2_22290; heme oxygenase (biliverdin-IX-beta and delta-forming): PADK2_22865.
* Heme => Biliverdin-IX-beta + Fe2+. Heme + 3 Reduced acceptor + 3 Oxygen <=> Biliverdin-IX-beta + CO + Fe2+ + 3 Acceptor + 3 H2O (R11817, EC 1.14.99.58). Catalysed by heme oxygenase (biliverdin-IX-beta and delta-forming): PADK2_22290; heme oxygenase (biliverdin-IX-beta and delta-forming): PADK2_22865.
* Dihydro-heme d1 => Heme d1. Dihydro-heme d1 + Acceptor <=> Heme d1 + Reduced acceptor (R12698). Catalysed by dihydro-heme d1 dehydrogenase: PADK2_02560.
* Cob(I)alamin => Cobamide coenzyme. ATP + Cob(I)alamin <=> Triphosphate + Cobamide coenzyme (R01492, EC 2.5.1.17). Catalysed by cob(I)alamin adenosyltransferase: PADK2_22925; cob(I)alamin adenosyltransferase: PADK2_19285.
* Cobinamide => Adenosyl cobinamide. ATP + Cobinamide <=> Triphosphate + Adenosyl cobinamide (R07268, EC 2.5.1.17). Catalysed by cob(I)alamin adenosyltransferase: PADK2_22925; cob(I)alamin adenosyltransferase: PADK2_19285.

## Modules complete in this genome
* Heme biosynthesis, plants and bacteria, glutamate => heme (M00121)
* Cobalamin biosynthesis, cobyrinate a,c-diamide => cobalamin (M00122)
* Siroheme biosynthesis, glutamyl-tRNA => siroheme (M00846)
